One subsystem of P1_C1 (Mvgnu/glyclact), a genome-scale metabolic model of an organism or community that the file does not name: 22 reactions and 27 genes.
The model file names no subsystems; reactions are grouped by the subsystem or pathway that their identifiers have in BiGG, VMH, KEGG or MetaCyc, so a group may be only a fragment of its pathway.

- Acetaldehyde [extracellular space] <=> Acetaldehyde [cytosol]. Acetaldehyde reversible transport, spontaneous (no gene). MetaNetX MNXR95212.
- N-Acetyl-D-mannosamine [extracellular space] + Phosphoenolpyruvate [cytosol] => N-Acetyl-D-mannosamine 6-phosphate [cytosol] + Pyruvate [cytosol]. N-acetyl-D-mannosamine transport via PTS, encoded by PJILOCCA_02280 or PJILOCCA_03780. MetaNetX MNXR95275.
- Benzoate [extracellular space] <=> Benzoate [cytosol]. Benzoate transport (diffusion), spontaneous (no gene). Rhea 32811, 32812; MetaNetX MNXR96370.
- Choline [extracellular space] + H+ [extracellular space] => Choline [cytosol] + H+ [cytosol]. Choline transport via proton symport, encoded by PJILOCCA_00080. Rhea 28843, 28844; MetaNetX MNXR96692.
- L-Cysteine [extracellular space] + H+ [extracellular space] => L-Cysteine [cytosol] + H+ [cytosol]. L cysteine reversible transport via proton symport, encoded by PJILOCCA_00246. MetaNetX MNXR97027.
- Deoxyadenosine [extracellular space] + H+ [extracellular space] => Deoxyadenosine [cytosol] + H+ [cytosol]. Deoxyadenosine transport in via proton symport, encoded by PJILOCCA_00152. Rhea 29979, 29980; MetaNetX MNXR97080.
- Deoxycytidine [extracellular space] + H+ [extracellular space] => Deoxycytidine [cytosol] + H+ [cytosol]. Deoxycytidine transport in via proton symport, encoded by PJILOCCA_00152. Rhea 29975, 29976; MetaNetX MNXR97209.
- ATP [cytosol] + Deoxyribose [extracellular space] + H2O [cytosol] => ADP [cytosol] + Deoxyribose [cytosol] + H+ [cytosol] + Phosphate [cytosol]. Deoxyribose transport via ABC system, encoded by PJILOCCA_01286 and PJILOCCA_04030 and PJILOCCA_04031 and PJILOCCA_04400. MetaNetX MNXR97782.
- Deoxyuridine [extracellular space] + H+ [extracellular space] => Deoxyuridine [cytosol] + H+ [cytosol]. Deoxyuridine transport in via proton symport, encoded by PJILOCCA_00152. Rhea 29967, 29968; MetaNetX MNXR97820.
- H+ [extracellular space] + D-Lactate [extracellular space] => H+ [cytosol] + D-Lactate [cytosol]. D lactate transport via proton symport, encoded by PJILOCCA_03509. MetaNetX MNXR97838.
- Fe2+ [extracellular space] => Fe2+ [cytosol]. Iron  II  transport, encoded by PJILOCCA_01474 or PJILOCCA_03768. Rhea 28486, 28487; MetaNetX MNXR99505.
- N-Formimidoyl-L-glutamate [cytosol] <=> N-Formimidoyl-L-glutamate [extracellular space]. Transport of N-Formimidoyl-L-Glutamate, no gene assigned.
- D-Fructose [extracellular space] + Phosphoenolpyruvate [cytosol] => D-Fructose 6-phosphate [cytosol] + Pyruvate [cytosol]. Fructose transport via PEP:Pyr PTS (f6p generating), encoded by PJILOCCA_01525 or PJILOCCA_04226 or PJILOCCA_04239 or (PJILOCCA_00611 and PJILOCCA_00612) or (PJILOCCA_01525 and PJILOCCA_04225) or (PJILOCCA_01526 and PJILOCCA_01527 and PJILOCCA_01528) or (PJILOCCA_01525 and PJILOCCA_03275 and PJILOCCA_03276 and PJILOCCA_03277). MetaNetX MNXR99662.
- D-Glucose [extracellular space] + H+ [extracellular space] => D-Glucose [cytosol] + H+ [cytosol]. D-glucose transport in via proton symport, encoded by PJILOCCA_04243. MetaNetX MNXR100238.
- Guanine [extracellular space] <=> Guanine [cytosol]. Guanine transport, encoded by PJILOCCA_01101. MetaNetX MNXR100465.
- H2O [extracellular space] <=> H2O [cytosol]. H2O transport via diffusion, spontaneous (no gene). Rhea 29667, 29668; MetaNetX MNXR98641.
- Phenylacetaldehyde [cytosol] <=> Phenylacetaldehyde [extracellular space]. Phenylacetaldehyde transport  extracellular, no gene assigned. MetaNetX MNXR102312.
- H+ [extracellular space] + Spermidine [cytosol] => H+ [cytosol] + Spermidine [extracellular space]. Spermidine transport in via proton antiport, encoded by PJILOCCA_01158. Rhea 28735, 28736; MetaNetX MNXR104497.
- Thymine [extracellular space] <=> Thymine [cytosol]. Thymine reversible transport via facilated diffusion, encoded by PJILOCCA_01101. MetaNetX MNXR104853.
- Uracil [extracellular space] <=> Uracil [cytosol]. Uracil transport via facilated diffusion, encoded by PJILOCCA_01101. Rhea 27318, 27319; MetaNetX MNXR105147.
- H+ [extracellular space] + Uridine [extracellular space] => H+ [cytosol] + Uridine [cytosol]. Uridine transport in via proton symport, encoded by PJILOCCA_00152. Rhea 29951, 29952; MetaNetX MNXR105166.
- D-Xylose [extracellular space] <=> D-Xylose [cytosol]. D xylose reversible transport, encoded by PJILOCCA_01525 and PJILOCCA_03277. MetaNetX MNXR105270.

Subsystem: Transport, extracellular